AGORA2 Salmonella enterica subsp enterica serovar Enteritidis str SE15 1: Propanoate metabolism
Organism: Salmonella enterica subsp enterica serovar Enteritidis str SE15 1
16 reactions and 37 genes.

1. S Propane 1 2 diol dehydratase (12PPDSDH), EC 4.2.1.28
   (S)-propane-1,2-diol → H2O + Propanal  (cytosol)
   Genes: (WP_001256896.1 or SEEE151_RS38960) or (SEEE151_RS38950 or WP_001090597.1) or (WP_000405052.1 or SEEE151_RS38955)

2. 2-Hydroxybutyrate:NAD+ Oxidoreductase (2HBO), EC 1.1.1.27
   2-Hydroxybutyrate + NAD+ ⇌ 2-Oxobutanoate + H+ + NADH  (cytosol)
   Genes: SEEE151_RS37595

3. 2-Oxobutanoate formate lyase (OBTFL), EC 2.3.1.54
   2-Oxobutanoate + CoA → Formate + Propanoyl-CoA  (cytosol)
   Genes: (SEEE151_RS37935 or SEEE151_RS27430 or SEEE151_RS26110 or SEEE151_RS38375) or SEEE151_RS26110

4. 2-Methylcitrate Synthase (MCITS), EC 2.3.3.5
   H2O + Oxaloacetate + Propanoyl-CoA → 2-methylcitrate(3-) + CoA + H+  (cytosol)
   Genes: (SEEE151_RS35120 or WP_000132748.1) or SEEE151_RS44270

5. 2-methylcitrate dehydratase (MCITD), EC 4.2.1.79
   2-methylcitrate(3-) → (Z)-but-2-ene-1,2,3-tricarboxylate + H2O  (cytosol)
   Genes: WP_001272703.1 or SEEE151_RS35125

6. 2-methylisocitrate dehydratase (MICITD), EC 4.2.1.99
   (Z)-but-2-ene-1,2,3-tricarboxylate + H2O → (2S,3R)-3-hydroxybutane-1,2,3-tricarboxylate  (cytosol)

7. methylisocitrate lyase (MCITL2), EC 4.1.3.30
   (2S,3R)-3-hydroxybutane-1,2,3-tricarboxylate ⇌ Pyruvate + Succinate  (cytosol)
   Genes: SEEE151_RS35115 or WP_000052230.1

8. Malonyl CoA pyruvate carboxytransferase (MALCOAPYRCT)
   Malonyl-CoA + Pyruvate ⇌ Acetyl-CoA + Oxaloacetate  (cytosol)
   Genes: SEEE151_RS45430

9. S 2 Methyl 3 oxopropanoyl CoA pyruvate carboxyltransferase (PYRCT)
   (S)-methylmalonyl-CoA(5-) + Pyruvate ⇌ Oxaloacetate + Propanoyl-CoA  (cytosol)
   Genes: SEEE151_RS45430

10. Phosphate acetyltransferase (PTA2), EC 2.3.1.8
   phosphate + Propanoyl-CoA → CoA + Propanoyl phosphate  (cytosol)
   Genes: WP_000086692.1 or WP_000582935.1 or SEEE151_RS25465

11. Propionate kinase (PPAKr), EC 2.7.2.1
   ADP + Propanoyl phosphate ⇌ ATP + Propionate  (cytosol)
   Genes: (WP_000095689.1 or SEEE151_RS26115 or SEEE151_RS25460) or (SEEE151_RS26115 or WP_000120647.1) or SEEE151_RS38875 or (SEEE151_RS26115 or WP_000120647.1)

12. Acetate Coenzyme A Ligase (ADP-Forming) (ACCOAL), EC 6.2.1.13
   ATP + CoA + Propionate → ADP + phosphate + Propanoyl-CoA  (cytosol)
   Genes: (SEEE151_RS35130 or WP_000010206.1) and (SEEE151_RS44620 or WP_000083871.1)

13. Acetyl Coenzyme A Synthase (Propionate) (ACS2), EC 6.2.1.17
   ATP + CoA + Propionate → AMP + Propanoyl-CoA + Diphosphate  (cytosol)
   Genes: WP_000010206.1 or SEEE151_RS35130

14. 3-Hydroxypropionate Dehydrogenase (3HPPD), EC 1.1.1.59
   3-hydroxypropionate + NAD+ ⇌ H+ + 3-oxopropanoate + NADH  (cytosol)
   Genes: SEEE151_RS42455

15. 3-Oxopropanoate:NADP+ oxidoreductase (decarboxylating, CoA-acetylating) (MMSAD5)
   CoA + 3-oxopropanoate + NADP+ ⇌ H+ + Malonyl-CoA + NADPH  (cytosol)
   Genes: WP_000799940.1 or SEEE151_RS40785 or WP_001289141.1

16. Acetoacetyl Coenzyme A:Acetate Coa-Transferase (AACOAT), EC 6.2.1.16
   Acetoacetate + ATP + CoA → Acetoacetyl-CoA + AMP + Diphosphate  (cytosol)
   Genes: (SEEE151_RS42640 or WP_000758418.1) and unknown gene